Entner-Doudoroff pathway III (semi-phosphorylative) in Ruminococcaceae bacterium D16
Subsystem of Generated by homology with MetaCyc database (JunGeng/Microbiota-D3), a genome-scale metabolic model of Ruminococcaceae bacterium D16. It holds 5 reactions and 6 genes.

1. 2-keto-3-deoxygluconate kinase;2-dehydro-3-deoxygluconokinase;2-keto-3-deoxy-gluconate kinase;2-dehydro-3-deoxy-D-gluconate kinase;2-dehydro-3-deoxygluconate kinase (DEOXYGLUCONOKIN-RXN), EC 2.7.1.178, 2.7.1.45
   2-dehydro-3-deoxy-D-gluconate + ATP => 2-dehydro-3-deoxy-D-gluconate 6-phosphate + ADP + H+  (system)
   Genes: WP_020989754.1

2. 2-dehydro-3-deoxy-D-gluconate-6-phosphate aldolase;2-keto-3-deoxygluconate 6-phosphate aldolase;2-dehydro-3-deoxy-phosphogluconate aldolase;2-dehydro-3-deoxy-D-gluconate-6-phosphate D-glyceraldehyde-3-phosphate-lyase (pyruvate-forming) (KDPGALDOL-RXN), EC 4.1.2.55, 4.1.2.14
   2-dehydro-3-deoxy-D-gluconate 6-phosphate => D-glyceraldehyde 3-phosphate + pyruvate  (system)
   Genes: WP_008982703.1

3. 2,3-bisphosphoglycerate-independent phosphoglycerate mutase;2,3-bisphosphoglycerate-dependent phosphoglycerate mutase;cofactor-independent phosphoglycerate mutase (3PGAREARR-RXN), EC 5.4.2.12
   2-phospho-D-glycerate <=> 3-phospho-D-glycerate  (system)
   Genes: WP_008981531.1

4. enolase;phosphoglycerate enolase;phosphopyruvate hydratase (2PGADEHYDRAT-RXN), EC 4.2.1.11
   2-phospho-D-glycerate <=> phosphoenolpyruvate + H2O  (system)
   Genes: WP_008981530.1

5. pyruvate kinase (PEPDEPHOS-RXN), EC 2.7.1.40
   ADP + phosphoenolpyruvate + H+ => ATP + pyruvate  (system)
   Genes: WP_008981394.1 or WP_008982823.1

Genes: WP_008982703.1, WP_020989754.1, WP_008981531.1, WP_008981530.1, WP_008981394.1, WP_008982823.1